One subsystem of CL_bin_4_pep (JianfengLiu1/Biohydrogen_GEMs_iMeta), a genome-scale metabolic model of an organism or community that the file does not name: 20 reactions and 7 genes.
The model file names no subsystems; reactions are grouped by the subsystem or pathway that their identifiers have in BiGG, VMH, KEGG or MetaCyc, so a group may be only a fragment of its pathway.

- L-alanine-D-glutamate-meso-2,6-diaminoheptanedioate-D-alanine [periplasm] + ATP [cytosol] + H2O [cytosol] → L-alanine-D-glutamate-meso-2,6-diaminoheptanedioate-D-alanine [cytosol] + ADP [cytosol] + H+ [cytosol] + Phosphate [cytosol]. Tetrapeptide (LalaDgluMdapDala) transport via ABC system (periplasm), encoded by CL_bin_4_GM000731 and CL_bin_4_GM000733. MetaNetX MNXR95050.
- L-alanine-D-glutamate-meso-2,6-diaminoheptanedioate-D-alanine + H2O → L-alanine-D-glutamate-meso-2,6-diaminoheptanedioate + D-Alanine in the cytosol. Tetrapeptide L,D-carboxypeptidase, no gene assigned. MetaNetX MNXR95049.
- L-alanine-D-glutamate-meso-2,6-diaminoheptanedioate + ATP + UDP-N-acetylmuramate → ADP + H+ + Phosphate + UDP-N-acetylmuramoyl-L-alanyl-D-gamma-glutamyl-meso-2,6-diaminopimelate in the cytosol. UDP-N-acetylmuramate:L-alanyl-gamma-D-glutamyl-meso-diaminopimelate ligase, no gene assigned. MetaNetX MNXR143440.
- D-Alanyl-D-alanine + H2O → 2 D-Alanine in the cytosol. D-alanine-D-alanine dipeptidase (EC 3.4.13.22), encoded by CL_bin_4_GM000318. Rhea 20661, 20662; KEGG R07651; MetaNetX MNXR95675.
- H2O + Two disacharide linked murein units, pentapeptide crosslinked tetrapeptide (A2pm->D-ala) (middle of chain) → Two linked disacharide pentapeptide and tetrapeptide murein units (uncrosslinked, middle of chain) in the periplasm. Murein D,D-endopeptidase (murein5px4p) (periplasm), encoded by CL_bin_4_GM001274. MetaNetX MNXR101436.
- H2O + Three disacharide linked murein units (tetrapeptide crosslinked tetrapeptide (A2pm->D-ala) & tetrapeptide corsslinked tetrapeptide (A2pm->D-ala)) (middle of chain) → Three disacharide linked murein units (tetrapeptide crosslinked tetrapeptide (A2pm->D-ala), one uncrosslinked tetrapaptide) (middle of chain) in the periplasm. Murein D,D-endopeptidase (murein4px4px4p) (periplasm), encoded by CL_bin_4_GM001274. MetaNetX MNXR143211.
- Three disacharide linked murein units (tetrapeptide crosslinked tetrapeptide (A2pm->D-ala), one uncrosslinked tetrapaptide) (middle of chain) → N-Acetyl-D-glucosamine(anhydrous)N-Acetylmuramyl-tetrapeptide + Two disacharide linked murein units, tetrapeptide corsslinked tetrapeptide (A2pm->D-ala) (middle of chain) in the periplasm. Murein lytic transglycosylase (murein4px4p4p) (periplasm), encoded by CL_bin_4_GM000684. MetaNetX MNXR143248.
- N-Acetyl-D-glucosamine(anhydrous)N-Acetylmuramyl-tetrapeptide + H2O → D-Alanine + N-Acetyl-D-glucosamine(anhydrous)N-Acetylmuramyl-tripeptide in the periplasm. N-Acetyl-D-glucosamine(anhydrous)N-Acetylmuramyl-tetrapeptide L,D-carboxypeptidase (periplasmic), no gene assigned. MetaNetX MNXR95547.
- N-Acetyl-D-glucosamine(anhydrous)N-Acetylmuramyl-tripeptide [periplasm] + H+ [periplasm] → N-Acetyl-D-glucosamine(anhydrous)N-Acetylmuramyl-tripeptide [cytosol] + H+ [cytosol]. GlcNAc-anhMurNAc tripeptide transport in via proton symport (periplasm), no gene assigned. MetaNetX MNXR95545.
- N-Acetyl-D-glucosamine(anhydrous)N-Acetylmuramyl-tripeptide + H2O → L-alanine-D-glutamate-meso-2,6-diaminoheptanedioate + N-Acetyl-D-glucosamine(anhydrous)N-Acetylmuramic acid in the cytosol. N-Acetyl-D-glucosamine(anhydrous)N-Acetylmuramyl-tripeptide amidase, no gene assigned. MetaNetX MNXR95543.
- N-Acetyl-D-glucosamine(anhydrous)N-Acetylmuramic acid + H2O → N-Acetyl-D-glucosamine + 1,6-anhydrous-N-Acetylmuramate in the cytosol. N-Acetyl-D-glucosamine(anhydrous)N-Acetylmuramyl beta -1,4-N-acetylglucosaminidase, no gene assigned. MetaNetX MNXR95550.
- N-Acetyl-D-glucosamine + ATP → N-Acetyl-D-glucosamine 6-phosphate + ADP + H+ in the cytosol. N-acetylglucosamine kinase (EC 2.7.1.59), no gene assigned. Rhea 17417, 17418; KEGG R01201; MetaNetX MNXR95249.
- 1,6-anhydrous-N-Acetylmuramate + ATP + H2O → N-acetylmuramate 6-phosphate + ADP + H+ in the cytosol. 1,6-anhydrous-N-Acetylmuramate kinase, no gene assigned. MetaNetX MNXR95840.
- N-Acetyl-D-glucosamine(anhydrous)N-Acetylmuramyl-tetrapeptide [periplasm] + H+ [periplasm] → N-Acetyl-D-glucosamine(anhydrous)N-Acetylmuramyl-tetrapeptide [cytosol] + H+ [cytosol]. GlcNAc-anhMurNAc tetrapeptide transport in via proton symport (periplasm), no gene assigned. MetaNetX MNXR95549.
- N-Acetyl-D-glucosamine(anhydrous)N-Acetylmuramyl-tetrapeptide + H2O → N-Acetyl-D-glucosamine + 1,6-anhydrous-N-Acetylmuramyl-tetrapeptide in the cytosol. N-Acetyl-D-glucosamine(anhydrous)N-Acetylmuramyl-tetrapeptide beta -1,4-N-acetylglucosaminidase, no gene assigned. MetaNetX MNXR95548.
- 1,6-anhydrous-N-Acetylmuramyl-tetrapeptide + H2O → L-alanine-D-glutamate-meso-2,6-diaminoheptanedioate-D-alanine + 1,6-anhydrous-N-Acetylmuramate in the cytosol. Anhydrous-N-Acetylmuramyl-tetrapeptide amidase, no gene assigned. MetaNetX MNXR95793.
- H2O + Two disacharide linked murein units, tetrapeptide corsslinked tetrapeptide (A2pm->D-ala) (middle of chain) → Two linked disacharide tetrapeptide murein units (uncrosslinked, middle of chain) in the periplasm. Murein D,D-endopeptidase (murein4px4p) (periplasm), encoded by CL_bin_4_GM001274. MetaNetX MNXR143210.
- Two linked disacharide tetrapeptide murein units (uncrosslinked, middle of chain) → 2 N-Acetyl-D-glucosamine(anhydrous)N-Acetylmuramyl-tetrapeptide in the periplasm. Murein lytic transglycosylase (murein4p4p) (periplasm), encoded by CL_bin_4_GM000684. MetaNetX MNXR143245.
- H2O + Two disacharide linked murein units, tripeptide crosslinked tripeptide (A2pm->A2pm) (middle of chain) → Two linked disacharide tripeptide murein units (uncrosslinked, middle of chain) in the periplasm. Murein L,D-endopeptidase (murein3px3p) (periplasm), encoded by CL_bin_4_GM001681 or CL_bin_4_GM002061. MetaNetX MNXR143242.
- Two linked disacharide tripeptide murein units (uncrosslinked, middle of chain) → 2 N-Acetyl-D-glucosamine(anhydrous)N-Acetylmuramyl-tripeptide in the periplasm. Murein lytic transglycosylase (murein3p3p) (periplasm), encoded by CL_bin_4_GM000684. MetaNetX MNXR143247.

Genes: CL_bin_4_GM000731, CL_bin_4_GM000733, CL_bin_4_GM000318, CL_bin_4_GM001274, CL_bin_4_GM001681, CL_bin_4_GM002061, CL_bin_4_GM000684

Subsystem: Murein Recycling